ccme_p (ZOROLOLO/Chroococcidiopsis_GEM): methylglyoxal degradation I
Organism: an organism or community that the file does not name
3 reactions and 2 genes.

reaction | equation | compartment | EC | gene rule | PMID
(R)-S-Lactoylglutathione hydrolase | H2O + (R)-S-Lactoylglutathione -> H+ + GSH + D-Lactate | cytosol | 3.1.2.6 | NZ_CP083761_1_3845 | -
(R)-S-Lactoylglutathione methylglyoxal-lyase (isomerizing) | (R)-S-Lactoylglutathione <-> GSH + 2-Oxopropanal | cytosol | 4.4.1.5 | NZ_CP083761_1_2328 | -
S-(2-Hydroxyacyl)glutathione hydrolase | H2O + S-(2-Hydroxyacyl)glutathione -> GSH + 2-Hydroxy carboxylate | cytosol | 3.1.2.6 | NZ_CP083761_1_3845 | -